# Cardiolipin Biosynthesis CL(18:1(9Z)/18:4(6Z,9Z,12Z,15Z)/16:0/14:0) (SMP0214959)

Organism: Homo sapiens
Category: Metabolite Pathway / Metabolic

## Summary
Cardiolipin (CL) is an important component of the inner mitochondrial membrane where it constitutes about 20% of the total lipid composition. It is essential for the optimal function of numerous enzymes that are involved in mitochondrial energy metabolism (Wikipedia). Cardiolipin biosynthesis occurs mainly in the mitochondria, but there also exists an alternative synthesis route for CDP-diacylglycerol that takes place in the endoplasmic reticulum. This second route may supplement this pathway. All membrane-localized enzymes are coloured dark green in the image. First, dihydroxyacetone phosphate (or glycerone phosphate) from glycolysis is used by the cytosolic enzyme glycerol-3-phosphate dehydrogenase [NAD(+)] to synthesize sn-glycerol 3-phosphate. Second, the mitochondrial outer membrane enzyme glycerol-3-phosphate acyltransferase esterifies an acyl-group to the sn-1 position of sn-glycerol 3-phosphate to form 1-acyl-sn-glycerol 3-phosphate (lysophosphatidic acid or LPA). Third, the enzyme 1-acyl-sn-glycerol-3-phosphate acyltransferase converts LPA into phosphatidic acid (PA or 1,2-diacyl-sn-glycerol 3-phosphate) by esterifying an acyl-group to the sn-2 position of the glycerol backbone. PA is then transferred to the inner mitochondrial membrane to continue cardiolipin synthesis. Fourth, magnesium-dependent phosphatidate cytidylyltransferase catalyzes the conversion of PA into CDP-diacylglycerol. Fifth, CDP-diacylglycerol--glycerol-3-phosphate 3-phosphatidyltransferase synthesizes phosphatidylglycerophosphate (PGP). Sixth, phosphatidylglycerophosphatase and protein-tyrosine phosphatase dephosphorylates PGP to form phosphatidylglycerol (PG). Last, cardiolipin synthase catalyzes the synthesis of cardiolipin by transferring a phosphatidyl group from a second CDP-diacylglycerol to PG. It requires a divalent metal cation cofactor.

## Reactions among these elements
1. Dihydroxyacetone phosphate + NADH => Glycerol 3-phosphate + NAD; enzyme: Glycerol-3-phosphate dehydrogenase [NAD(+)], cytoplasmic (GPD1)
2. Oleoyl-CoA + Glycerol 3-phosphate => Coenzyme A + LysoPA(18:1(9Z)/0:0); enzyme: Glycerol-3-phosphate acyltransferase (GPAM), glycerol-3-phosphate acyltransferase
3. LysoPA(18:1(9Z)/0:0) + Stearidonoyl-CoA => Coenzyme A + PA(18:1(9Z)/18:4(6Z,9Z,12Z,15Z)); enzyme: 1-Acyl-sn-glycerol-3-phosphate acyltransferase epsilon

## Proteins
Glycerol-3-phosphate dehydrogenase [NAD(+)], cytoplasmic (GPD1, P21695); 1-Acyl-sn-glycerol-3-phosphate acyltransferase epsilon (AGPAT5, Q9NUQ2); Phosphatidate cytidylyltransferase 2 (CDS2, O95674); CDP-diacylglycerol--glycerol-3-phosphate 3-phosphatidyltransferase, mitochondrial (PGS1, Q32NB8); Phosphatidylglycerophosphatase and protein-tyrosine phosphatase 1 (PTPMT1, Q8WUK0); Cardiolipin synthase (CRLS1, Q9UJA2); Glycerol-3-phosphate acyltransferase

## Genes in the diagram
GPAM

## Metabolites
CDP-DG(16:0/14:0); Coenzyme A; Cytidine monophosphate; Cytidine triphosphate; Dihydroxyacetone phosphate; Glycerol 3-phosphate; Hydrogen Ion; LysoPA(18:1(9Z)/0:0); NAD; NADH; Oleoyl-CoA; PA(18:1(9Z)/18:4(6Z,9Z,12Z,15Z)); PG(16:0/16:0); Phosphate; Pyrophosphate; Stearidonoyl-CoA; Water

## References
PMID 16678169, PMID 21173190, PMID 22409430, PMID 18238778, PMID 16460752, PMID 24549054, PMID 7772607, PMID 14702039, PMID 17974005